Cardiolipin Biosynthesis CL(16:0/18:2(9Z,12Z)/18:0/18:0) (SMP0027270, PW028147)

Organism: Homo sapiens
Category: Metabolite Pathway / Metabolic

Description
Cardiolipin (CL) is an important component of the inner mitochondrial membrane where it constitutes about 20% of the total lipid composition. It is essential for the optimal function of numerous enzymes that are involved in mitochondrial energy metabolism. (Wikipedia) Cardiolipin biosynthesis occurs mainly in the mitochondria, but there also exists an alternative synthesis route for CDP-diacylglycerol that takes place in the endoplasmic reticulum. This second route may supplement this pathway. All membrane-localized enzymes are coloured dark green in the image. First, dihydroxyacetone phosphate (or glycerone phosphate) from glycolysis is used by the cytosolic enzyme glycerol-3-phosphate dehydrogenase [NAD(+)] to synthesize sn-glycerol 3-phosphate. Second, the mitochondrial outer membrane enzyme glycerol-3-phosphate acyltransferase esterifies an acyl-group to the sn-1 position of sn-glycerol 3-phosphate to form 1-acyl-sn-glycerol 3-phosphate (lysophosphatidic acid or LPA). Third, the enzyme 1-acyl-sn-glycerol-3-phosphate acyltransferase converts LPA into phosphatidic acid (PA or 1,2-diacyl-sn-glycerol 3-phosphate) by esterifying an acyl-group to the sn-2 position of the glycerol backbone. PA is then transferred to the inner mitochondrial membrane to continue cardiolipin synthesis. Fourth, magnesium-dependent phosphatidate cytidylyltransferase catalyzes the conversion of PA into CDP-diacylglycerol. Fifth, CDP-diacylglycerol--glycerol-3-phosphate 3-phosphatidyltransferase synthesizes phosphatidylglycerophosphate (PGP). Sixth, phosphatidylglycerophosphatase and protein-tyrosine phosphatase dephosphorylates PGP to form phosphatidylglycerol (PG). Last, cardiolipin synthase catalyzes the synthesis of cardiolipin by transferring a phosphatidyl group from a second CDP-diacylglycerol to PG. It requires a divalent metal cation cofactor.

Reactions
1. NADH + Dihydroxyacetone phosphate + Hydrogen Ion => NAD + Glycerol 3-phosphate; catalysed by Glycerol-3-phosphate dehydrogenase [NAD(+)], cytoplasmic (GPD1)
2. Palmityl-CoA + Glycerol 3-phosphate => Coenzyme A + LPA(16:0/0:0); catalysed by Glycerol-3-phosphate acyltransferase 1, mitochondrial (GPAM)
3. Linoleoyl-CoA + LPA(16:0/0:0) => Coenzyme A + PA(16:0/18:2(9Z,12Z)); catalysed by 1-acyl-sn-glycerol-3-phosphate acyltransferase epsilon (AGPAT5)
4. Cytidine triphosphate + PA(16:0/18:2(9Z,12Z)) => CDP-DG(16:0/18:2(9Z,12Z)) + Pyrophosphate; catalysed by Phosphatidate cytidylyltransferase 2 (CDS2); EC 2.7.7.41
5. CDP-DG(16:0/18:2(9Z,12Z)) + Glycerol 3-phosphate => Cytidine monophosphate + PGP(16:0/18:2(9Z,12Z)); catalysed by CDP-diacylglycerol--glycerol-3-phosphate 3-phosphatidyltransferase, mitochondrial (PGS1); EC 2.7.8.5
6. Water + PGP(16:0/18:2(9Z,12Z)) => PG(16:0/18:2(9Z,12Z)) + Phosphate; catalysed by Phosphatidylglycerophosphatase and protein-tyrosine phosphatase 1 (PTPMT1)
7. PG(16:0/18:2(9Z,12Z)) + CDP-DG(18:0/18:0) => Cytidine monophosphate + CL(16:0/18:2(9Z,12Z)/18:0/18:0); catalysed by Cardiolipin synthase (CRLS1)

Linked pathways
Glycolysis via Dihydroxyacetone phosphate

Proteins
Phosphatidate cytidylyltransferase 2 (CDS2, O95674); Cardiolipin synthase (CRLS1, Q9UJA2); CDP-diacylglycerol--glycerol-3-phosphate 3-phosphatidyltransferase, mitochondrial (PGS1, Q32NB8); Glycerol-3-phosphate acyltransferase 1, mitochondrial (GPAM, Q9HCL2); Glycerol-3-phosphate dehydrogenase [NAD(+)], cytoplasmic (GPD1, P21695); Phosphatidylglycerophosphatase and protein-tyrosine phosphatase 1 (PTPMT1, Q8WUK0); 1-acyl-sn-glycerol-3-phosphate acyltransferase epsilon (AGPAT5, Q9NUQ2)

Metabolites
CDP-DG(16:0/18:2(9Z,12Z)); CDP-DG(18:0/18:0); CL(16:0/18:2(9Z,12Z)/18:0/18:0); Coenzyme A; Cytidine monophosphate; Cytidine triphosphate; Dihydroxyacetone phosphate; Glycerol 3-phosphate; Hydrogen Ion; LPA(16:0/0:0); Linoleoyl-CoA; NAD; NADH; PA(16:0/18:2(9Z,12Z)); PG(16:0/18:2(9Z,12Z)); PGP(16:0/18:2(9Z,12Z)); Palmityl-CoA; Phosphate; Pyrophosphate; Water

References
PMID 16678169, PMID 21173190, PMID 22409430, PMID 18238778, PMID 16460752, PMID 24549054, PMID 7772607, PMID 14702039, PMID 17974005